# Biosynthesis of cofactors - Mycobacterium novum (part 1 of 2)
KEGG pathway mnm01240
Organism: Mycobacterium novum (Prokaryotes > Bacteria > Actinomycetota > Mycobacterium)
Genes are placed on KEGG's reference pathway by orthology. The organism may not use every step.
Only part of this genome's gene assignments is listed here.
Class: Pathway map

## Cobalamin biosynthesis, cobyrinate a,c-diamide => cobalamin (module M00122, complete in this genome)
Step 1: Cob(II)yrinate a,c diamide => Adenosyl cobyrinate a,c diamide. 2 ATP + 2 Cob(II)yrinate a,c diamide + [Reduced NADPH---hemoprotein reductase] <=> 2 Triphosphate + 2 Adenosyl cobyrinate a,c diamide + [Oxidized NADPH---hemoprotein reductase] (R12184, EC 2.5.1.17). Catalysed by cob(I)alamin adenosyltransferase: MNVM_05450; cob(I)alamin adenosyltransferase: cobO (MNVM_29020).
Step 2: Adenosyl cobyrinate a,c diamide => Adenosyl cobyrinate hexaamide. Adenosyl cobyrinate a,c diamide + 4 L-Glutamine + 4 ATP + 4 H2O <=> Adenosyl cobyrinate hexaamide + 4 L-Glutamate + 4 Orthophosphate + 4 ADP (R05225, EC 6.3.5.10). Catalysed by adenosylcobyric acid synthase: cobQ (MNVM_28920).
Step 3: Adenosyl cobyrinate hexaamide => Adenosyl cobinamide. ATP + Adenosyl cobyrinate hexaamide + (R)-1-Aminopropan-2-ol <=> ADP + Orthophosphate + Adenosyl cobinamide (R07302, EC 6.3.1.10). Catalysed by adenosylcobinamide-phosphate synthase: cobD (MNVM_29000).
Step 4: Adenosyl cobinamide => Adenosyl cobinamide phosphate. Adenosyl cobinamide + ATP <=> Adenosyl cobinamide phosphate + ADP (R05221, EC 2.7.1.156). Catalysed by adenosylcobinamide kinase / adenosylcobinamide-phosphate guanylyltransferase: MNVM_13880. Alternatively: Adenosyl cobinamide + GTP <=> Adenosyl cobinamide phosphate + GDP (R06558, EC 2.7.1.156). Catalysed by adenosylcobinamide kinase / adenosylcobinamide-phosphate guanylyltransferase: MNVM_13880.
* Alternative to steps 3-4: Adenosyl cobyrinate hexaamide => Adenosyl cobinamide phosphate. Adenosyl cobyrinate hexaamide + D-1-Aminopropan-2-ol O-phosphate + ATP <=> Adenosyl cobinamide phosphate + ADP + Orthophosphate (R06529, EC 6.3.1.10). Catalysed by adenosylcobinamide-phosphate synthase: cobD.
Step 5: Adenosyl cobinamide phosphate => Adenosine-GDP-cobinamide. Adenosyl cobinamide phosphate + GTP <=> Adenosine-GDP-cobinamide + Diphosphate (R05222, EC 2.7.7.62). Catalysed by adenosylcobinamide kinase / adenosylcobinamide-phosphate guanylyltransferase: MNVM_13880.
Step 6: New starting compound: Dimethylbenzimidazole => N1-(5-Phospho-alpha-D-ribosyl)-5,6-dimethylbenzimidazole. Nicotinate D-ribonucleotide + Dimethylbenzimidazole <=> Nicotinate + N1-(5-Phospho-alpha-D-ribosyl)-5,6-dimethylbenzimidazole + H+ (R04148, EC 2.4.2.21). Catalysed by nicotinate-nucleotide--dimethylbenzimidazole phosphoribosyltransferase: cobT (MNVM_01760).
Step 7: N1-(5-Phospho-alpha-D-ribosyl)-5,6-dimethylbenzimidazole => alpha-Ribazole. N1-(5-Phospho-alpha-D-ribosyl)-5,6-dimethylbenzimidazole + H2O <=> alpha-Ribazole + Orthophosphate (R04594, EC 3.1.3.73). Catalysed by ribonuclease H / adenosylcobalamin/alpha-ribazole phosphatase: MNVM_02220.
Step 8: Adenosine-GDP-cobinamide + alpha-Ribazole => Cobamide coenzyme. Cobamide coenzyme + GMP <=> Adenosine-GDP-cobinamide + alpha-Ribazole (R05223, EC 2.7.8.26). Catalysed by adenosylcobinamide-GDP ribazoletransferase: cobS (MNVM_01770).

## Heme biosynthesis, bacteria, glutamyl-tRNA => coproporphyrin III => heme (module M00926, complete in this genome)
Step 1: L-Glutamyl-tRNA(Glu) => (S)-4-Amino-5-oxopentanoate. L-Glutamyl-tRNA(Glu) + NADPH + H+ <=> (S)-4-Amino-5-oxopentanoate + tRNA(Glu) + NADP+ (R04109, EC 1.2.1.70). Catalysed by glutamyl-tRNA reductase: hemA (MNVM_13190).
Step 2: (S)-4-Amino-5-oxopentanoate => 5-Aminolevulinate. 5-Aminolevulinate <=> (S)-4-Amino-5-oxopentanoate (R02272, EC 5.4.3.8). Catalysed by glutamate-1-semialdehyde 2,1-aminomutase: hemL (MNVM_13010).
Step 3: 5-Aminolevulinate => Porphobilinogen. 2 5-Aminolevulinate <=> Porphobilinogen + 2 H2O (R00036, EC 4.2.1.24). Catalysed by porphobilinogen synthase: hemB (MNVM_13160).
Step 4: Porphobilinogen => Hydroxymethylbilane. 4 Porphobilinogen + H2O <=> Hydroxymethylbilane + 4 Ammonia (R00084, EC 2.5.1.61). Catalysed by hydroxymethylbilane synthase: hemC (MNVM_13180).
Step 5: Hydroxymethylbilane => Uroporphyrinogen III. Hydroxymethylbilane <=> Uroporphyrinogen III + H2O (R03165, EC 4.2.1.75). Catalysed by uroporphyrinogen-III synthase: MNVM_15810; uroporphyrinogen III methyltransferase / synthase: hemD (MNVM_13170).
Step 6: Uroporphyrinogen III => Coproporphyrinogen III. Uroporphyrinogen III <=> Coproporphyrinogen III + 4 CO2 (R03197, EC 4.1.1.37). Catalysed by uroporphyrinogen decarboxylase: hemE (MNVM_36240).
Step 7: Coproporphyrinogen III => Coproporphyrin III. Coproporphyrinogen III + 3 Oxygen <=> Coproporphyrin III + 3 Hydrogen peroxide (R04178, EC 1.3.3.15). Catalysed by protoporphyrinogen/coproporphyrinogen III oxidase: hemY (MNVM_36250).
Step 8: Coproporphyrin III => Fe-coproporphyrin III. Fe-coproporphyrin III + 2 H+ <=> Coproporphyrin III + Fe2+ (R11329, EC 4.99.1.9). Catalysed by protoporphyrin/coproporphyrin ferrochelatase: hemH (MNVM_38220).
Step 9: Fe-coproporphyrin III => Heme. Fe-coproporphyrin III + 2 Hydrogen peroxide <=> Heme + 2 CO2 + 4 H2O (R11522, EC 1.3.98.5). Catalysed by hydrogen peroxide-dependent heme synthase: MNVM_36260.

## Siroheme biosynthesis, glutamyl-tRNA => siroheme (module M00846, complete in this genome)
Step 1: L-Glutamyl-tRNA(Glu) => (S)-4-Amino-5-oxopentanoate. Reaction R04109 (hemA), as in step 1 of module M00926.
Step 2: (S)-4-Amino-5-oxopentanoate => 5-Aminolevulinate. Reaction R02272 (hemL), as in step 2 of module M00926.
Step 3: 5-Aminolevulinate => Porphobilinogen. Reaction R00036 (hemB), as in step 3 of module M00926.
Step 4: Porphobilinogen => Hydroxymethylbilane. Reaction R00084 (hemC), as in step 4 of module M00926.
Step 5: Hydroxymethylbilane => Uroporphyrinogen III. Reaction R03165 (MNVM_15810, hemD), as in step 5 of module M00926.
Step 6: Uroporphyrinogen III => Precorrin 2. 2 S-Adenosyl-L-methionine + Uroporphyrinogen III <=> 2 S-Adenosyl-L-homocysteine + Precorrin 2 (R03194, EC 2.1.1.107). Catalysed by uroporphyrin-III C-methyltransferase / precorrin-2 dehydrogenase / sirohydrochlorin ferrochelatase: cysG (MNVM_34760); uroporphyrinogen III methyltransferase / synthase: hemD.
Step 7: Precorrin 2 => Sirohydrochlorin. Precorrin 2 + NAD+ <=> Sirohydrochlorin + NADH + H+ (R03947, EC 1.3.1.76). Catalysed by uroporphyrin-III C-methyltransferase / precorrin-2 dehydrogenase / sirohydrochlorin ferrochelatase: cysG.
Step 8: Sirohydrochlorin => Siroheme. Siroheme + 2 H+ <=> Fe2+ + Sirohydrochlorin (R02864, EC 4.99.1.4). Catalysed by uroporphyrin-III C-methyltransferase / precorrin-2 dehydrogenase / sirohydrochlorin ferrochelatase: cysG.

## Pyrimidine ribonucleotide biosynthesis, UMP => UDP/UTP,CDP/CTP (module M00052, complete in this genome)
Step 1: UMP <=> UDP. ATP + UMP <=> ADP + UDP (R00158, EC 2.7.4.22). Catalysed by uridylate kinase: pyrH (MNVM_34470).
Step 2: UDP <=> UTP. ATP + UDP <=> ADP + UTP (R00156, EC 2.7.4.6). Catalysed by nucleoside-diphosphate kinase: ndk (MNVM_04290).
Step 3: UTP => CTP. ATP + UTP + Ammonia <=> ADP + Orthophosphate + CTP (R00571, EC 6.3.4.2). Catalysed by CTP synthase: MNVM_00070, MNVM_00080, pyrG (MNVM_41970). Alternatively: ATP + UTP + L-Glutamine + H2O <=> ADP + Orthophosphate + CTP + L-Glutamate (R00573, EC 6.3.4.2). Catalysed by CTP synthase: MNVM_00070, MNVM_00080, pyrG.
Step 4: CTP <=> CDP. ATP + CDP <=> ADP + CTP (R00570, EC 2.7.4.6). Catalysed by nucleoside-diphosphate kinase: ndk.

## NAD biosynthesis, aspartate => quinolinate => NAD (module M00115, complete in this genome)
Step 1: L-Aspartate => Iminoaspartate. L-Aspartate + Oxygen <=> Iminoaspartate + Hydrogen peroxide (R00481, EC 1.4.3.16). Catalysed by L-aspartate oxidase: nadB (MNVM_39000).
Step 2: Iminoaspartate => Quinolinate. Quinolinate + 2 H2O + Orthophosphate <=> Iminoaspartate + Glycerone phosphate (R04292, EC 2.5.1.72). Catalysed by quinolinate synthase: nadA (MNVM_38990).
Step 3: Quinolinate => Nicotinate D-ribonucleotide. Nicotinate D-ribonucleotide + Diphosphate + CO2 <=> Quinolinate + 5-Phospho-alpha-D-ribose 1-diphosphate (R03348, EC 2.4.2.19). Catalysed by nicotinate-nucleotide pyrophosphorylase (carboxylating): nadC (MNVM_39010).
Step 4: Nicotinate D-ribonucleotide => Deamino-NAD+. ATP + Nicotinate D-ribonucleotide <=> Diphosphate + Deamino-NAD+ (R03005, EC 2.7.7.18). Catalysed by nicotinate-nucleotide adenylyltransferase: nadD (MNVM_04050).
Step 5: Deamino-NAD+ => NAD+. ATP + Deamino-NAD+ + L-Glutamine + H2O <=> AMP + Diphosphate + NAD+ + L-Glutamate (R00257, EC 6.3.5.1). Catalysed by NAD+ synthase (glutamine-hydrolysing): nadE (MNVM_04160).

## Pantothenate biosynthesis, valine/L-aspartate => pantothenate (module M00119, complete in this genome)
Step 1: L-Valine <=> 3-Methyl-2-oxobutanoic acid. L-Valine + 2-Oxoglutarate <=> 3-Methyl-2-oxobutanoic acid + L-Glutamate (R01214, EC 2.6.1.42). Catalysed by branched-chain amino acid aminotransferase: ilvE (MNVM_01790).
Step 2: 3-Methyl-2-oxobutanoic acid => 2-Dehydropantoate. 5,10-Methylenetetrahydrofolate + 3-Methyl-2-oxobutanoic acid + H2O <=> Tetrahydrofolate + 2-Dehydropantoate (R01226, EC 2.1.2.11). Catalysed by 3-methyl-2-oxobutanoate hydroxymethyltransferase: panB (MNVM_01960).
Step 3: 2-Dehydropantoate => (R)-Pantoate. (R)-Pantoate + NADP+ <=> 2-Dehydropantoate + NADPH + H+ (R02472, EC 1.1.1.169). Catalysed by 2-dehydropantoate 2-reductase: MNVM_04780.
Step 4: New starting compound: L-Aspartate => beta-Alanine. L-Aspartate <=> beta-Alanine + CO2 (R00489, EC 4.1.1.11). Catalysed by aspartate 1-decarboxylase: panD (MNVM_23080).
Step 5: (R)-Pantoate + beta-Alanine => Pantothenate. ATP + (R)-Pantoate + beta-Alanine <=> AMP + Diphosphate + Pantothenate (R02473, EC 6.3.2.1). Catalysed by pantoate--beta-alanine ligase: panC (MNVM_23070).

## Coenzyme A biosynthesis, pantothenate => CoA (module M00120, complete in this genome)
Step 1: Pantothenate => D-4'-Phosphopantothenate. ATP + Pantothenate <=> ADP + D-4'-Phosphopantothenate (R03018, EC 2.7.1.33). Catalysed by type I pantothenate kinase: coaA (MNVM_07990); type III pantothenate kinase: coaX (MNVM_23090).
Step 2: D-4'-Phosphopantothenate => (R)-4'-Phosphopantothenoyl-L-cysteine. CTP + D-4'-Phosphopantothenate + L-Cysteine <=> CMP + Diphosphate + (R)-4'-Phosphopantothenoyl-L-cysteine (R04231, EC 6.3.2.5). Catalysed by phosphopantothenoylcysteine decarboxylase / phosphopantothenate---cysteine ligase: coaBC (MNVM_37440).
Step 3: (R)-4'-Phosphopantothenoyl-L-cysteine => Pantetheine 4'-phosphate. (R)-4'-Phosphopantothenoyl-L-cysteine <=> Pantetheine 4'-phosphate + CO2 (R03269, EC 4.1.1.36). Catalysed by phosphopantothenoylcysteine decarboxylase / phosphopantothenate---cysteine ligase: coaBC.
Step 4: Pantetheine 4'-phosphate => Dephospho-CoA. ATP + Pantetheine 4'-phosphate <=> Diphosphate + Dephospho-CoA (R03035, EC 2.7.7.3). Catalysed by pantetheine-phosphate adenylyltransferase: coaD (MNVM_33820).
Step 5: Dephospho-CoA => CoA. ATP + Dephospho-CoA <=> ADP + CoA (R00130, EC 2.7.1.24). Catalysed by dephospho-CoA kinase: coaE (MNVM_00630).

## Biotin biosynthesis, pimeloyl-ACP/CoA => biotin (module M00123, complete in this genome)
Step 1: Pimeloyl-[acyl-carrier protein] => 8-Amino-7-oxononanoate. Pimeloyl-[acyl-carrier protein] + L-Alanine <=> 8-Amino-7-oxononanoate + Acyl-carrier protein + CO2 (R10124, EC 2.3.1.47). Catalysed by 8-amino-7-oxononanoate synthase: bioF (MNVM_38890).
Step 2: New starting compound: Pimeloyl-CoA => 8-Amino-7-oxononanoate. Pimeloyl-CoA + L-Alanine <=> 8-Amino-7-oxononanoate + CoA + CO2 (R03210, EC 2.3.1.47). Catalysed by 8-amino-7-oxononanoate synthase: bioF.
Step 3: 8-Amino-7-oxononanoate => 7,8-Diaminononanoate. S-Adenosyl-L-methionine + 8-Amino-7-oxononanoate <=> S-Adenosyl-4-methylthio-2-oxobutanoate + 7,8-Diaminononanoate (R03231, EC 2.6.1.62). Catalysed by adenosylmethionine---8-amino-7-oxononanoate aminotransferase: bioA (MNVM_38880).
Step 4: 7,8-Diaminononanoate => Dethiobiotin. ATP + 7,8-Diaminononanoate + CO2 <=> ADP + Orthophosphate + Dethiobiotin (R03182, EC 6.3.3.3). Catalysed by dethiobiotin synthetase: bioD (MNVM_38900).
Step 5: Dethiobiotin => Biotin. Dethiobiotin + Sulfur donor + 2 S-Adenosyl-L-methionine + 2 e- + 2 H+ <=> Biotin + 2 L-Methionine + 2 5'-Deoxyadenosine (R01078, EC 2.8.1.6). Catalysed by biotin synthase: bioB (MNVM_38940).

## Adenine ribonucleotide biosynthesis, IMP => ADP,ATP (module M00049, complete in this genome)
Step 1: IMP => N6-(1,2-Dicarboxyethyl)-AMP. GTP + IMP + L-Aspartate <=> GDP + Orthophosphate + N6-(1,2-Dicarboxyethyl)-AMP (R01135, EC 6.3.4.4). Catalysed by adenylosuccinate synthase: purA (MNVM_14580).
Step 2: N6-(1,2-Dicarboxyethyl)-AMP => AMP. N6-(1,2-Dicarboxyethyl)-AMP <=> Fumarate + AMP (R01083, EC 4.3.2.2). Catalysed by adenylosuccinate lyase: purB (MNVM_24930).
Step 3: AMP => ADP. ATP + AMP <=> 2 ADP (R00127, EC 2.7.4.3). Catalysed by adenylate kinase: adk (MNVM_27750).
Step 4: ADP => ATP. ATP + NDP <=> ADP + Nucleoside triphosphate (R00331, EC 2.7.4.6). Catalysed by nucleoside-diphosphate kinase: ndk.

## Lipoic acid biosynthesis, plants and bacteria, octanoyl-ACP => dihydrolipoyl-E2/H (module M00881, complete in this genome)
Step 1: Octanoyl-[acp] => [Lipoyl-carrier protein E2]-N6-octanoyl-L-lysine. Octanoyl-[acp] + Lipoyl-carrier protein E2 <=> [Lipoyl-carrier protein E2]-N6-octanoyl-L-lysine + Acyl-carrier protein (R12427, EC 2.3.1.181). Catalysed by lipoyl(octanoyl) transferase: lipB (MNVM_01860).
Step 2: [Lipoyl-carrier protein E2]-N6-octanoyl-L-lysine => Enzyme N6-(dihydrolipoyl)lysine. [Lipoyl-carrier protein E2]-N6-octanoyl-L-lysine + [Fe-S] cluster scaffold protein carrying a [4Fe-4S]2+ cluster + 2 S-Adenosyl-L-methionine + 2 Reduced [2Fe-2S] ferredoxin + 8 H+ <=> Enzyme N6-(dihydrolipoyl)lysine + [Fe-S] cluster scaffold protein + 2 Hydrogen sulfide + 4 Fe2+ + 2 L-Methionine + 2 5'-Deoxyadenosine + 2 Oxidized [2Fe-2S] ferredoxin (R12423, EC 2.8.1.8). Catalysed by lipoyl synthase: lipA (MNVM_01870).
Step 3: From the substrate of step 1: Octanoyl-[acp] => [Glycine cleavage system H]-N6-octanoyl-L-lysine. Octanoyl-[acp] + Glycine cleavage system H <=> [Glycine cleavage system H]-N6-octanoyl-L-lysine + Acyl-carrier protein (R12428, EC 2.3.1.181). Catalysed by lipoyl(octanoyl) transferase: lipB.
Step 4: [Glycine cleavage system H]-N6-octanoyl-L-lysine => Dihydrolipoylprotein. [Glycine cleavage system H]-N6-octanoyl-L-lysine + [Fe-S] cluster scaffold protein carrying a [4Fe-4S]2+ cluster + 2 S-Adenosyl-L-methionine + 2 Reduced [2Fe-2S] ferredoxin + 8 H+ <=> Dihydrolipoylprotein + [Fe-S] cluster scaffold protein + 2 Hydrogen sulfide + 4 Fe2+ + 2 L-Methionine + 2 5'-Deoxyadenosine + 2 Oxidized [2Fe-2S] ferredoxin (R12424, EC 2.8.1.8). Catalysed by lipoyl synthase: lipA.

## Cobalamin biosynthesis, aerobic, uroporphyrinogen III => precorrin 2 => cobyrinate a,c-diamide (module M00925, partly present)
Step 1: Uroporphyrinogen III => Precorrin 2. Reaction R03194 (cysG, hemD), as in step 6 of module M00846.
Step 2: Precorrin 2 => Precorrin 3A. S-Adenosyl-L-methionine + Precorrin 2 <=> S-Adenosyl-L-homocysteine + Precorrin 3A + H+ (R03948, EC 2.1.1.130). Catalysed by precorrin-2 C20-methyltransferase / precorrin-3B C17-methyltransferase: cobI (MNVM_29070).
Step 3: Precorrin 3A => Precorrin 3B. Precorrin 3A + Oxygen + NADH + H+ <=> Precorrin 3B + NAD+ + H2O (R05217, EC 1.14.13.83). Catalysed by precorrin-3B synthase: MNVM_29090.
Step 4: Precorrin 3B => Precorrin 4. S-Adenosyl-L-methionine + Precorrin 3B <=> S-Adenosyl-L-homocysteine + Precorrin 4 (R05180, EC 2.1.1.131). Catalysed by precorrin-2 C20-methyltransferase / precorrin-3B C17-methyltransferase: cobI.
Step 5: Precorrin 4 => Precorrin 5. S-Adenosyl-L-methionine + Precorrin 4 <=> S-Adenosyl-L-homocysteine + Precorrin 5 (R05181, EC 2.1.1.133). Catalysed by precorrin-4/cobalt-precorrin-4 C11-methyltransferase: cobM (MNVM_29060).
Step 6: Precorrin 5 => Precorrin 6X. Precorrin 6X + Acetate + S-Adenosyl-L-homocysteine <=> Precorrin 5 + S-Adenosyl-L-methionine + H2O (R05219, EC 2.1.1.152). Catalysed by precorrin-6A synthase: cobF (MNVM_28910).
Step 7: Precorrin 6X => Precorrin 6Y. Precorrin 6Y + NADP+ <=> Precorrin 6X + NADPH + H+ (R05150, EC 1.3.1.54). Catalysed by precorrin-6A/cobalt-precorrin-6A reductase: MNVM_28930.
Step 8: Precorrin 6Y => Precorrin 8X. 2 S-Adenosyl-L-methionine + Precorrin 6Y <=> 2 S-Adenosyl-L-homocysteine + Precorrin 8X + CO2 (R05149, EC 2.1.1.132). Catalysed by precorrin-6B C5,15-methyltransferase / cobalt-precorrin-6B C5,C15-methyltransferase: cobL (MNVM_29040).
Step 9: Precorrin 8X <=> Hydrogenobyrinate (R05177, EC 5.4.99.61). Catalysed by precorrin-8X/cobalt-precorrin-8 methylmutase: cobH (MNVM_29080).
Step 10: Hydrogenobyrinate => Hydrogenobyrinate a,c diamide. Hydrogenobyrinate + 2 L-Glutamine + 2 ATP + 2 H2O <=> Hydrogenobyrinate a,c diamide + 2 Orthophosphate + 2 L-Glutamate + 2 ADP (R05224, EC 6.3.5.9). Catalysed by cobyrinic acid a,c-diamide synthase: MNVM_29010.
Step 11: Hydrogenobyrinate a,c diamide => Cob(II)yrinate a,c diamide. Hydrogenobyrinate a,c diamide + Cobalt ion + ATP + H2O <=> Cob(II)yrinate a,c diamide + Orthophosphate + ADP + H+ (R05227, EC 6.6.1.2). Catalysed by cobaltochelatase CobN: cobN (MNVM_28900).

## Heme biosynthesis, plants and bacteria, glutamate => heme (module M00121, partly present)
Step 1: L-Glutamate => L-Glutamyl-tRNA(Glu). tRNA(Glu) + L-Glutamate + ATP <=> L-Glutamyl-tRNA(Glu) + Diphosphate + AMP (R05578, EC 6.1.1.17). Catalysed by glutamyl-tRNA synthetase: gltX (MNVM_33560).
Step 2: L-Glutamyl-tRNA(Glu) => (S)-4-Amino-5-oxopentanoate. Reaction R04109 (hemA), as in step 1 of module M00926.
Step 3: (S)-4-Amino-5-oxopentanoate => 5-Aminolevulinate. Reaction R02272 (hemL), as in step 2 of module M00926.
Step 4: 5-Aminolevulinate => Porphobilinogen. Reaction R00036 (hemB), as in step 3 of module M00926.
Step 5: Porphobilinogen => Hydroxymethylbilane. Reaction R00084 (hemC), as in step 4 of module M00926.
Step 6: Hydroxymethylbilane => Uroporphyrinogen III. Reaction R03165 (MNVM_15810, hemD), as in step 5 of module M00926.
Step 7: Uroporphyrinogen III => Coproporphyrinogen III. Reaction R03197 (hemE), as in step 6 of module M00926.
Step 8: Coproporphyrinogen III => Protoporphyrinogen IX. Reaction R03220 or R06895.
Step 9: Protoporphyrinogen IX => Protoporphyrin. Protoporphyrinogen IX + 3 Oxygen <=> Protoporphyrin + 3 Hydrogen peroxide (R03222, EC 1.3.3.4). Catalysed by protoporphyrinogen/coproporphyrinogen III oxidase: hemY.
Step 10: Protoporphyrin => Heme. Protoporphyrin + Fe2+ <=> Heme + 2 H+ (R00310, EC 4.98.1.1). Catalysed by protoporphyrin/coproporphyrin ferrochelatase: hemH.

## Riboflavin biosynthesis, plants and bacteria, GTP => riboflavin/FMN/FAD (module M00125, partly present)
Step 1: GTP => 2,5-Diamino-6-(5-phospho-D-ribosylamino)pyrimidin-4(3H)-one. GTP + 4 H2O <=> Formate + 2,5-Diamino-6-(5-phospho-D-ribosylamino)pyrimidin-4(3H)-one + 2 Orthophosphate (R00425, EC 3.5.4.25). Catalysed by 3,4-dihydroxy 2-butanone 4-phosphate synthase / GTP cyclohydrolase II: ribBA (MNVM_37640).
Step 2: 2,5-Diamino-6-(5-phospho-D-ribosylamino)pyrimidin-4(3H)-one => 5-Amino-6-(5'-phosphoribosylamino)uracil. 2,5-Diamino-6-(5-phospho-D-ribosylamino)pyrimidin-4(3H)-one + H2O <=> 5-Amino-6-(5'-phosphoribosylamino)uracil + Ammonia (R03459, EC 3.5.4.26). Catalysed by diaminohydroxyphosphoribosylaminopyrimidine deaminase / 5-amino-6-(5-phosphoribosylamino)uracil reductase: ribD_2 (MNVM_37600).
Step 3: 5-Amino-6-(5'-phosphoribosylamino)uracil => 5-Amino-6-(5'-phospho-D-ribitylamino)uracil. 5-Amino-6-(5'-phospho-D-ribitylamino)uracil + NADP+ <=> 5-Amino-6-(5'-phosphoribosylamino)uracil + NADPH + H+ (R03458, EC 1.1.1.193). Catalysed by diaminohydroxyphosphoribosylaminopyrimidine deaminase / 5-amino-6-(5-phosphoribosylamino)uracil reductase: ribD_2.
Step 4: 5-Amino-6-(5'-phospho-D-ribitylamino)uracil => 5-Amino-6-(1-D-ribitylamino)uracil. Reaction R07280.
Step 5: New starting compound: D-Ribulose 5-phosphate => L-3,4-Dihydroxybutan-2-one 4-phosphate. D-Ribulose 5-phosphate <=> L-3,4-Dihydroxybutan-2-one 4-phosphate + Formate (R07281, EC 4.1.99.12). Catalysed by 3,4-dihydroxy 2-butanone 4-phosphate synthase / GTP cyclohydrolase II: ribBA.
Step 6: 5-Amino-6-(1-D-ribitylamino)uracil + L-3,4-Dihydroxybutan-2-one 4-phosphate => 6,7-Dimethyl-8-(D-ribityl)lumazine. 5-Amino-6-(1-D-ribitylamino)uracil + L-3,4-Dihydroxybutan-2-one 4-phosphate <=> 6,7-Dimethyl-8-(D-ribityl)lumazine + 2 H2O + Orthophosphate (R04457, EC 2.5.1.78). Catalysed by 6,7-dimethyl-8-ribityllumazine synthase: ribH (MNVM_37650).
Step 7: 6,7-Dimethyl-8-(D-ribityl)lumazine => Riboflavin. 2 6,7-Dimethyl-8-(D-ribityl)lumazine <=> Riboflavin + 5-Amino-6-(1-D-ribitylamino)uracil (R00066, EC 2.5.1.9). Catalysed by riboflavin synthase: ribC (MNVM_37630).
Step 8: Riboflavin => FMN. ATP + Riboflavin <=> ADP + FMN (R00549, EC 2.7.1.26). Catalysed by riboflavin kinase / FMN adenylyltransferase: ribF (MNVM_35090).
Step 9: FMN => FAD. ATP + FMN <=> Diphosphate + FAD (R00161, EC 2.7.7.2). Catalysed by riboflavin kinase / FMN adenylyltransferase: ribF.

## Menaquinone biosynthesis, chorismate (+ polyprenyl-PP) => menaquinol (module M00116, partly present)
Step 1: Chorismate <=> Isochorismate. Reaction R01717.
Step 2: Isochorismate => 2-Succinyl-5-enolpyruvyl-6-hydroxy-3-cyclohexene-1-carboxylate. Isochorismate + 2-Oxoglutarate <=> 2-Succinyl-5-enolpyruvyl-6-hydroxy-3-cyclohexene-1-carboxylate + CO2 (R08165, EC 2.2.1.9). Catalysed by 2-succinyl-5-enolpyruvyl-6-hydroxy-3-cyclohexene-1-carboxylate synthase: menD (MNVM_12730).
Step 3: 2-Succinyl-5-enolpyruvyl-6-hydroxy-3-cyclohexene-1-carboxylate => (1R,6R)-6-Hydroxy-2-succinylcyclohexa-2,4-diene-1-carboxylate. Reaction R08166.
